Pyrimidine metabolism in an organism or community that the file does not name
Subsystem of P1_A9 (Mvgnu/glyclact), a genome-scale metabolic model of an organism or community that the file does not name. It holds 7 reactions and 6 genes.
The model file names no subsystems; reactions are grouped by the subsystem or pathway that their identifiers have in BiGG, VMH, KEGG or MetaCyc, so a group may be only a fragment of its pathway.

1. DCMP deaminase (DCMPDA), EC 3.5.4.12
   DCMP + H2O + H+ -> DUMP + Ammonium  (cytosol)
   Genes: OCCDPDAO_01098

2. Pyrimidine-nucleoside phosphorylase (cytosine) (PYNP1), EC 2.4.2.2
   Cytosine + Alpha-D-Ribose 1-phosphate <-> Cytidine + Phosphate  (cytosol)
   Genes: OCCDPDAO_00020

3. ITP:cytidine 5'-phosphotransferase (ITCY), EC 2.7.1.48
   Cytidine + ITP -> CMP + H+ + IDP  (cytosol)
   Genes: OCCDPDAO_01153 or OCCDPDAO_04032

4. Pyruvate kinase(5) (PYK5), EC 2.7.1.40
   H+ + IDP + Phosphoenolpyruvate -> ITP + Pyruvate  (cytosol)
   Genes: OCCDPDAO_02555

5. Uridine kinase (ITP:Uridine) (URIK3), EC 2.7.1.48
   ITP + Uridine -> H+ + IDP + UMP  (cytosol)
   Genes: OCCDPDAO_01153 or OCCDPDAO_04032

6. RNTR3_2
   CTP + Reduced FMN -> DCTP + FMN C17H19N4O9P + H2O  (cytosol)
   Genes: OCCDPDAO_01402

7. RNTR4_2
   Reduced FMN + UTP -> DUTP + FMN C17H19N4O9P + H2O  (cytosol)
   Genes: OCCDPDAO_01402